KBase model GCF_000226295.1: Terpenoid backbone biosynthesis
Organism: Chloracidobacterium thermophilum B
12 reactions and 9 genes.
The model file names no subsystems; reactions are grouped by the subsystem or pathway that their identifiers have in BiGG, VMH, KEGG or MetaCyc, so a group may be only a fragment of its pathway.

- NADPH + H+ + 1-Hydroxy-2-methyl-2-butenyl 4-diphosphate => H2O + NADP + DMAPP in the cytosol. dimethyallyl diphosphate:NADP+ oxidoreductase (EC 1.17.1.2), encoded by CABTHER_RS11305 and CABTHER_RS08665.
- Isopentenyldiphosphate + DMAPP => PPi + H+ + Geranyldiphosphate in the cytosol. Dimethylallyl-diphosphate:isopentenyl-diphosphate (EC 2.5.1.1), encoded by CABTHER_RS11100 and CABTHER_RS00820.
- Isopentenyldiphosphate + Geranyldiphosphate => PPi + H+ + Farnesyldiphosphate in the cytosol. Geranyl-diphosphate:isopentenyl-diphosphate geranyltrans-transferase (EC 2.5.1.10), encoded by CABTHER_RS11100 and CABTHER_RS00820.
- Isopentenyldiphosphate + Farnesyldiphosphate => PPi + H+ + Geranylgeranyl diphosphate in the cytosol. trans,trans-Farnesyl-diphosphate:isopentenyl-diphosphate farnesyltranstransferase (EC 2.5.1.29), encoded by CABTHER_RS00820.
- 8 Isopentenyldiphosphate + Farnesyldiphosphate <=> 8 PPi + 8 H+ + Bactoprenyl diphosphate in the cytosol. Undecaprenyl diphosphate synthase (EC 2.5.1.31), encoded by CABTHER_RS10300.
- NADP + 2-C-methyl-D-erythritol4-phosphate <=> NADPH + H+ + 1-deoxy-D-xylulose5-phosphate in the cytosol. 1-Deoxy-D-xylulose-5-phosphate isomeroreductase (EC 1.1.1.267), encoded by CABTHER_RS09760.
- NADH + H+ + 1-Hydroxy-2-methyl-2-butenyl 4-diphosphate => H2O + NAD + DMAPP in the cytosol. 1-hydroxy-2-methyl-2-(E)-butenyl 4-diphosphate reductase (dmpp) (EC 1.17.1.2), encoded by CABTHER_RS11305 and CABTHER_RS08665.
- NADH + H+ + 1-Hydroxy-2-methyl-2-butenyl 4-diphosphate => H2O + NAD + Isopentenyldiphosphate in the cytosol. isopentenyl-diphosphate:NAD+ oxidoreductase (EC 1.17.1.2), encoded by CABTHER_RS11305 and CABTHER_RS08665.
- CTP + 2-C-methyl-D-erythritol4-phosphate <=> PPi + 4--cytidine5-diphospho-2-C-methyl-D-erythritol in the cytosol. CTP: 2-C-Methyl-D-erythritol 4-phosphate cytidylyltransferase (EC 2.7.7.60), encoded by CABTHER_RS01365.
- ATP + 4--cytidine5-diphospho-2-C-methyl-D-erythritol <=> ADP + H+ + 2-phospho-4--cytidine5-diphospho-2-C-methyl-D-erythritol in the cytosol. ATP:4-(Cytidine 5'-diphospho)-2-C-methyl-D-erythritol 2-phosphotransferase (EC 2.7.1.148), encoded by CABTHER_RS08085.
- 2-phospho-4--cytidine5-diphospho-2-C-methyl-D-erythritol <=> CMP + 2-C-methyl-D-erythritol2-4-cyclodiphosphate in the cytosol. 2-Phospho-4-(cytidine 5'-diphospho)-2-C-methyl-D-erythritol CMP-lyase (cyclizing) (EC 4.6.1.12), encoded by CABTHER_RS08145.
- NADPH + H+ + 1-Hydroxy-2-methyl-2-butenyl 4-diphosphate => H2O + NADP + Isopentenyldiphosphate in the cytosol. isopentenyl-diphosphate:NAD(P)+ oxidoreductase (EC 1.17.1.2), encoded by CABTHER_RS11305 and CABTHER_RS08665.